Model Exported from COBRA Toolbox (emilpaulitz/PCM): Purine metabolism
Organism: an organism or community that the file does not name
56 reactions and 25 genes.

- (2S)-2-[5-amino-1-(5-O-phosphonato-beta-D-ribosyl)imidazole-4-carboxamido]succinate + 1.83415 prot_G00353 => 5-amino-1-(5-phospho-D-ribosyl)imidazole-4-carboxamide + Fumarate in the chloroplast. 1-(5'-phosphoribosyl)-5-amino-4-(N-succinocarboxamide)-imidazole AMP-lyase (EC 4.3.2.2), encoded by ATTanz_1_1G41250. Rhea 23920, 23921; KEGG R04559; MetaNetX MNXR189171.
- (2S)-2-[5-amino-1-(5-O-phosphonato-beta-D-ribosyl)imidazole-4-carboxamido]succinate + 1.85381 prot_G01018 => 5-amino-1-(5-phospho-D-ribosyl)imidazole-4-carboxamide + Fumarate in the chloroplast. 1-(5'-phosphoribosyl)-5-amino-4-(N-succinocarboxamide)-imidazole AMP-lyase (EC 4.3.2.2), encoded by ATTanz_1_4G25880. Rhea 23920, 23921; KEGG R04559; MetaNetX MNXR189171.
- Aspartate + Inosine 5-Monophosphate + Guanosine triphosphate + 2.22742 prot_G00774 => Orthophosphate + 2 H+, proton + adenylo-succinate + Guanosine diphosphate in the chloroplast. IMP_L-Aspartate ligase (EC 6.3.4.4), encoded by ATTanz_1_3G53090. Rhea 15753, 15754; KEGG R01135; MetaNetX MNXR192666.
- Adenosine 5-monophosphate + H2O, water + H+, proton + 0.447034 prot_standard => Inosine 5-Monophosphate + Ammonia in the chloroplast. AMP aminohydrolase (EC 3.5.4.17, 3.5.4.6), no gene assigned. Rhea 14777, 14778; KEGG R00181; MetaNetX MNXR190279. Evidence and GPR from Uniprot or BRENDA
- H2O, water + Inosine 5-Monophosphate + 1.7511 prot_G00459 => 5-Formamidoimidazole-4-carboxamide ribotide in the chloroplast. IMP 1,2-hydrolase (decyclizing) (EC 3.5.4.10), encoded by ATTanz_1_2G34320. Rhea 18445, 18446; KEGG R01127; MetaNetX MNXR188247.
- 5-Formamidoimidazole-4-carboxamide ribotide + 1.7511 prot_G00459 => H2O, water + Inosine 5-Monophosphate in the chloroplast. IMP 1,2-hydrolase (decyclizing) (reversible) (EC 3.5.4.10), encoded by ATTanz_1_2G34320. Rhea 18445, 18446; KEGG R01127; MetaNetX MNXR188247.
- H2O, water + Adenosine 5-triphosphate + 0.447034 prot_standard => Adenosine 5-monophosphate + Diphosphate, Pyrophosphate + H+, proton in the chloroplast. ATP pyrophosphohydrolase (EC 3.1.4.1, 3.6.1.8, 3.6.1.9), no gene assigned. Rhea 14245, 14246; KEGG R00087; MetaNetX MNXR145807.
- Adenosine 5-monophosphate + Adenosine 5-triphosphate + 0.0174092 prot_G01388 => 2 Adenosine 5-diphosphate in the chloroplast. ATP:AMP phosphotransferase (EC 2.7.4.3), encoded by ATTanz_1_5G36430. Rhea 12973, 12974; KEGG R00127; MetaNetX MNXR95450.
- 2 Adenosine 5-diphosphate + 0.0174092 prot_G01388 => Adenosine 5-monophosphate + Adenosine 5-triphosphate in the chloroplast. ATP:AMP phosphotransferase (reversible) (EC 2.7.4.3), encoded by ATTanz_1_5G36430. Rhea 12973, 12974; KEGG R00127; MetaNetX MNXR95450.
- Adenosine 5-monophosphate + H2O, water + 0.447034 prot_standard => Orthophosphate + Adenosine in the chloroplast. adenosine 5'-monophosphate phosphohydrolase (EC 3.1.3.5), no gene assigned. Rhea 29375, 29376; KEGG R00183; MetaNetX MNXR188533. Evidence and GPR from Uniprot or BRENDA
- Adenosine 5-triphosphate + Adenosine + 0.447034 prot_standard => Adenosine 5-monophosphate + Adenosine 5-diphosphate + H+, proton in the chloroplast. ATP:adenosine 5'-phosphotransferase (EC 2.7.1.20), no gene assigned. Rhea 20824, 20825; KEGG R00185; MetaNetX MNXR190585. Evidence and GPR from Uniprot or BRENDA
- Adenosine 5-monophosphate + Diphosphate, Pyrophosphate + 0.0271564 prot_P31166 => Adenine + 5-Phosphoribosyl 1-pyrophosphate in the chloroplast. AMP:diphosphate phospho-D-ribosyltransferase (EC 2.4.2.7), encoded by At1g27450. Rhea 16609, 16610; KEGG R00190; MetaNetX MNXR190607.
- Adenine + 5-Phosphoribosyl 1-pyrophosphate + 0.785876 prot_P31166 => Adenosine 5-monophosphate + Diphosphate, Pyrophosphate in the chloroplast. AMP:diphosphate phospho-D-ribosyltransferase (reversible) (EC 2.4.2.7), encoded by At1g27450. Rhea 16609, 16610; KEGG R00190; MetaNetX MNXR190607.
- Diphosphate, Pyrophosphate + H+, proton + Guanosine diphosphate + 0.447034 prot_standard => H2O, water + Guanosine 3',5'-bis(diphosphate) in the chloroplast. guanosine-3',5'-bis(diphosphate) 3'-diphosphohydrolase (reversible) (EC 3.1.7.2), no gene assigned. Rhea 14253, 14254; KEGG R00336; MetaNetX MNXR188692. Evidence and GPR from Uniprot or BRENDA
- H2O, water + Guanosine triphosphate + 0.447034 prot_standard => Orthophosphate + H+, proton + Guanosine diphosphate in the chloroplast. GTP phosphohydrolase (EC 3.6.1.5, 3.6.5.1, 3.6.5.2, 3.6.5.3), no gene assigned. Rhea 19669, 19670; KEGG R00335; MetaNetX MNXR188537. Imported from aragem model, gpr from Uniprot
- Adenosine 5-diphosphate + 2 H+, proton + Guanosine diphosphate + 0.126103 prot_Q94JM2 => Adenosine 5-triphosphate + GMP in the chloroplast. ATP:GMP phosphotransferase (reversible) (EC 2.7.4.8), encoded by At3g06200. Rhea 20780, 20781; KEGG R00332; MetaNetX MNXR188119. Imported from aragem model, gpr from Uniprot
- Adenosine 5-triphosphate + Guanosine diphosphate + 0.00284732 prot_G01281 => Adenosine 5-diphosphate + Guanosine triphosphate in the chloroplast. ATP:GDP phosphotransferase (EC 2.7.4.6), encoded by ATTanz_1_5G62780. Rhea 27686, 27687; KEGG R00330; MetaNetX MNXR190718.
- Adenosine 5-diphosphate + ITP + 0.00284732 prot_G01281 => Adenosine 5-triphosphate + H+, proton + IDP in the chloroplast. ATP:IDP phosphotransferase (reversible) (EC 2.7.4.6), encoded by ATTanz_1_5G62780. Rhea 30347, 30348; KEGG R00722; MetaNetX MNXR189751.
- Adenosine 5-triphosphate + GMP + 0.126103 prot_Q94JM2 => Adenosine 5-diphosphate + 2 H+, proton + Guanosine diphosphate in the chloroplast. ATP:GMP phosphotransferase (EC 2.7.4.8), encoded by At3g06200. Rhea 20780, 20781; KEGG R00332; MetaNetX MNXR188119. Imported from aragem model, gpr from Uniprot
- Adenosine 5-diphosphate + Thioredoxin + 0.447034 prot_standard => H2O, water + dADP + Thioredoxin disulfide in the chloroplast. 2'-deoxyadenosine 5'-diphosphate:oxidized-thioredoxin 2'-oxidoreductase (EC 1.17.4.1), no gene assigned. KEGG R02017; MetaNetX MNXR146315. Evidence and GPR from Uniprot or BRENDA
- H2O, water + Guanosine 3',5'-bis(diphosphate) + 0.447034 prot_standard => Diphosphate, Pyrophosphate + H+, proton + Guanosine diphosphate in the chloroplast. guanosine-3',5'-bis(diphosphate) 3'-diphosphohydrolase (EC 3.1.7.2), no gene assigned. Rhea 14253, 14254; KEGG R00336; MetaNetX MNXR188692. Evidence and GPR from Uniprot or BRENDA
- Diphosphate, Pyrophosphate + Glutamate + 5-phospho-beta-D-ribosylaminium + 0.00688849 prot_G00550 => H2O, water + Glutamine + 5-Phosphoribosyl 1-pyrophosphate in the chloroplast. 5-phosphoribosylamine:diphosphate phospho-alpha-D-ribosyltransferase (glutamate-amidating) (EC 2.4.2.14), encoded by ATTanz_1_2G16920. Rhea 14905, 14906; KEGG R01072; MetaNetX MNXR188137.
- H2O, water + ADP-ribose + 71.2824 prot_P93740 => Adenosine 5-monophosphate + 4 H+, proton + D-Ribose 5-phosphate in the chloroplast. ADP-ribose ribophosphohydrolase (EC 3.6.1.13, 3.6.1.21, 3.6.1.53), encoded by At2g42070. Rhea 10412, 10413; KEGG R01054; MetaNetX MNXR152012. Imported from aragem model, gpr from Uniprot
- Adenosine 5-triphosphate + 3 H+, proton + Adenosine 5-phosphosulfate + 0.165483 prot_Q43295 => Adenosine 5-diphosphate + 3'-Phosphoadenylyl sulfate in the chloroplast. ATP:adenylylsulfate 3'-phosphotransferase (EC 2.7.1.25), encoded by At2g14750. Rhea 24152, 24153; KEGG R00509; MetaNetX MNXR190488. Imported from aragem model, gpr from Uniprot
- Adenosine 5-triphosphate + 3 H+, proton + Adenosine 5-phosphosulfate + 0.17765 prot_O49196 => Adenosine 5-diphosphate + 3'-Phosphoadenylyl sulfate in the chloroplast. ATP:adenylylsulfate 3'-phosphotransferase (EC 2.7.1.25), encoded by At4g39940. Rhea 24152, 24153; KEGG R00509; MetaNetX MNXR190488. Imported from aragem model, gpr from Uniprot
- Adenosine 5-triphosphate + 3 H+, proton + Adenosine 5-phosphosulfate + 0.18925 prot_Q84JF0 => Adenosine 5-diphosphate + 3'-Phosphoadenylyl sulfate in the chloroplast. ATP:adenylylsulfate 3'-phosphotransferase (EC 2.7.1.25), encoded by At5g67520. Rhea 24152, 24153; KEGG R00509; MetaNetX MNXR190488. Imported from aragem model, gpr from Uniprot
- Adenosine 5-triphosphate + H+, proton + IDP + 0.00284732 prot_G01281 => Adenosine 5-diphosphate + ITP in the chloroplast. ATP:IDP phosphotransferase (EC 2.7.4.6), encoded by ATTanz_1_5G62780. Rhea 30347, 30348; KEGG R00722; MetaNetX MNXR189751.
- 2 H+, proton + D-Ribose 5-phosphate + 0.0474518 prot_Q9SCY0 => alpha-D-Ribose 1-phosphate in the chloroplast. D-Ribose 1,5-phosphomutase (reversible) (EC 5.4.2.2), encoded by At5g51820. Rhea 18793, 18794; KEGG R01057; MetaNetX MNXR189820.
- alpha-D-Ribose 1-phosphate + 0.0474518 prot_Q9SCY0 => 2 H+, proton + D-Ribose 5-phosphate in the chloroplast. D-Ribose 1,5-phosphomutase (EC 5.4.2.2), encoded by At5g51820. Rhea 18793, 18794; KEGG R01057; MetaNetX MNXR189820.
- H2O, water + H+, proton + Inosine 5-Monophosphate + NAD+ + 0.447034 prot_standard => NADH + Xanthosine 5'-phosphate in the chloroplast. IMP:NAD+ oxidoreductase (EC 1.1.1.205), no gene assigned. Rhea 11708, 11709; KEGG R01130; MetaNetX MNXR188253. Evidence and GPR from Uniprot or BRENDA
- NADH + Xanthosine 5'-phosphate + 0.447034 prot_standard => H2O, water + H+, proton + Inosine 5-Monophosphate + NAD+ in the chloroplast. IMP:NAD+ oxidoreductase (reversible) (EC 1.1.1.205), no gene assigned. Rhea 11708, 11709; KEGG R01130; MetaNetX MNXR188253. Evidence and GPR from Uniprot or BRENDA
- H2O, water + ADP-ribose + 79.2917 prot_Q9SZ63 => Adenosine 5-monophosphate + 4 H+, proton + D-Ribose 5-phosphate in the chloroplast. ADP-ribose ribophosphohydrolase (EC 3.6.1.13, 3.6.1.21, 3.6.1.53), encoded by At4g11980. Rhea 10412, 10413; KEGG R01054; MetaNetX MNXR152012. Imported from aragem model, gpr from Uniprot
- Adenosine 5-triphosphate + H+, proton + Guanosine + 0.447034 prot_standard => Adenosine 5-diphosphate + GMP in the chloroplast. ATP:guanosine 5'-phosphotransferase (EC 2.7.1.73), no gene assigned. Rhea 27710, 27711; KEGG R01228; MetaNetX MNXR188159. Evidence and GPR from Uniprot or BRENDA
- H2O, water + GMP + 0.447034 prot_standard => Orthophosphate + 2 H+, proton + Guanosine in the chloroplast. guanosine 5'-monophosphate phosphohydrolase (EC 3.1.3.5), no gene assigned. Rhea 27714, 27715; KEGG R01227; MetaNetX MNXR188143. Evidence and GPR from Uniprot or BRENDA
- Adenosine 5-triphosphate + H+, proton + dGDP + 0.00342846 prot_O49203 => Adenosine 5-diphosphate + dGTP in the chloroplast. ATP:dGDP phosphotransferase (EC 2.7.4.6), encoded by At4g11010. Rhea 27690, 27691; KEGG R01857; MetaNetX MNXR96118.
- Adenosine 5-triphosphate + H+, proton + dGDP + 0.00343365 prot_Q8LAH8 => Adenosine 5-diphosphate + dGTP in the chloroplast. ATP:dGDP phosphotransferase (EC 2.7.4.6), encoded by At4g23900. Rhea 27690, 27691; KEGG R01857; MetaNetX MNXR96118.
- Adenosine 5-triphosphate + H+, proton + dGDP + 0.00340394 prot_O64903 => Adenosine 5-diphosphate + dGTP in the chloroplast. ATP:dGDP phosphotransferase (EC 2.7.4.6), encoded by At5g63310. Rhea 27690, 27691; KEGG R01857; MetaNetX MNXR96118.
- 3 H+, proton + Thioredoxin + Guanosine diphosphate + 0.447034 prot_standard => H2O, water + Thioredoxin disulfide + dGDP in the chloroplast. 2'-deoxyguanosine 5'-diphosphate:oxidized-thioredoxin 2'-oxidoreductase (EC 1.17.4.1), no gene assigned. KEGG R02019; MetaNetX MNXR146321. Evidence and GPR from Uniprot or BRENDA
- H2O, water + Glutamine + 5-Phosphoribosyl 1-pyrophosphate + 0.00688849 prot_G00550 => Diphosphate, Pyrophosphate + Glutamate + 5-phospho-beta-D-ribosylaminium in the chloroplast. 5-phosphoribosylamine:diphosphate phospho-alpha-D-ribosyltransferase (glutamate-amidating) (reversible) (EC 2.4.2.14), encoded by ATTanz_1_2G16920. Rhea 14905, 14906; KEGG R01072; MetaNetX MNXR188137.
- Diphosphate, Pyrophosphate + Glutamate + 5-phospho-beta-D-ribosylaminium + 0.00679554 prot_G01061 => H2O, water + Glutamine + 5-Phosphoribosyl 1-pyrophosphate in the chloroplast. 5-phosphoribosylamine:diphosphate phospho-alpha-D-ribosyltransferase (glutamate-amidating) (EC 2.4.2.14), encoded by ATTanz_1_4G41920. Rhea 14905, 14906; KEGG R01072; MetaNetX MNXR188137.
- H2O, water + Glutamine + 5-Phosphoribosyl 1-pyrophosphate + 0.00679554 prot_G01061 => Diphosphate, Pyrophosphate + Glutamate + 5-phospho-beta-D-ribosylaminium in the chloroplast. 5-phosphoribosylamine:diphosphate phospho-alpha-D-ribosyltransferase (glutamate-amidating) (reversible) (EC 2.4.2.14), encoded by ATTanz_1_4G41920. Rhea 14905, 14906; KEGG R01072; MetaNetX MNXR188137.
- Diphosphate, Pyrophosphate + Glutamate + 5-phospho-beta-D-ribosylaminium + 0.00646795 prot_G01047 => H2O, water + Glutamine + 5-Phosphoribosyl 1-pyrophosphate in the chloroplast. 5-phosphoribosylamine:diphosphate phospho-alpha-D-ribosyltransferase (glutamate-amidating) (EC 2.4.2.14), encoded by ATTanz_1_4G45970. Rhea 14905, 14906; KEGG R01072; MetaNetX MNXR188137.
- H2O, water + Glutamine + 5-Phosphoribosyl 1-pyrophosphate + 0.00646795 prot_G01047 => Diphosphate, Pyrophosphate + Glutamate + 5-phospho-beta-D-ribosylaminium in the chloroplast. 5-phosphoribosylamine:diphosphate phospho-alpha-D-ribosyltransferase (glutamate-amidating) (reversible) (EC 2.4.2.14), encoded by ATTanz_1_4G45970. Rhea 14905, 14906; KEGG R01072; MetaNetX MNXR188137.
- H2O, water + Adenosine 5-triphosphate + Glutamine + Xanthosine 5'-phosphate + 0.447034 prot_standard => Adenosine 5-monophosphate + Diphosphate, Pyrophosphate + Glutamate + 2 H+, proton + GMP in the chloroplast. xanthosine-5'-phosphate:L-glutamine amido-ligase (AMP-forming) (EC 6.3.5.2), no gene assigned. Rhea 11680, 11681; KEGG R01231; MetaNetX MNXR188149. Evidence and GPR from Uniprot or BRENDA
- H+, proton + 5-amino-1-(5-phosphonato-D-ribosyl)imidazolium-4-carboxylate + 0.209643 prot_G00629 => 5-Aminoimidazole ribonucleotide + CO2, carbon dioxide in the chloroplast. 1-(5-phospho-D-ribosyl)-5-amino-4-imidazolecarboxylate carboxy-lyase (EC 4.1.1.21), encoded by ATTanz_1_2G36880. Rhea 10792, 10793; KEGG R04209; MetaNetX MNXR108735.
- 5-Aminoimidazole ribonucleotide + CO2, carbon dioxide + 0.209643 prot_G00629 => H+, proton + 5-amino-1-(5-phosphonato-D-ribosyl)imidazolium-4-carboxylate in the chloroplast. 1-(5-phospho-D-ribosyl)-5-amino-4-imidazolecarboxylate carboxy-lyase (reversible) (EC 4.1.1.21), encoded by ATTanz_1_2G36880. Rhea 10792, 10793; KEGG R04209; MetaNetX MNXR108735.
- H2O, water + ADP-ribose + 1.50063 prot_Q9SZ63 => Adenosine 5-monophosphate + 2 H+, proton + alpha-D-Ribose 1-phosphate in the chloroplast. rxn01375 (EC 3.6.1.21), encoded by At4g11980. KEGG R01885; MetaNetX MNXR132688. Imported from aragem model, gpr from Uniprot
- Adenosine 5-triphosphate + Xanthosine 5'-phosphate + Ammonia + 0.447034 prot_standard => Adenosine 5-monophosphate + Diphosphate, Pyrophosphate + 2 H+, proton + GMP in the chloroplast. xanthosine-5'-phosphate:ammonia ligase (AMP-forming) (EC 6.3.5.2), no gene assigned. Rhea 18301, 18302; KEGG R01230; MetaNetX MNXR188147. Evidence and GPR from Uniprot or BRENDA
- Adenosine 5-triphosphate + dADP + 0.00284732 prot_G01281 => Adenosine 5-diphosphate + dATP in the chloroplast. ATP:dADP phosphotransferase (EC 2.7.4.6), encoded by ATTanz_1_5G62780. Rhea 27674, 27675; KEGG R01137; MetaNetX MNXR101940.
- Adenosine 5-triphosphate + Guanosine triphosphate + 0.174355 prot_Q9SYH1 => Adenosine 5-monophosphate + Guanosine 3'-diphosphate 5'-triphosphate in the chloroplast. ATP:GTP 3'-diphosphotransferase (EC 2.7.6.5), encoded by At1g54130. Rhea 22088, 22089; KEGG R00429; MetaNetX MNXR188173. Imported from aragem model, gpr from Uniprot
- Adenosine 5-triphosphate + Guanosine triphosphate + 0.172887 prot_Q9LVJ3 => Adenosine 5-monophosphate + Guanosine 3'-diphosphate 5'-triphosphate in the chloroplast. ATP:GTP 3'-diphosphotransferase (EC 2.7.6.5), encoded by At3g14050. Rhea 22088, 22089; KEGG R00429; MetaNetX MNXR188173. Imported from aragem model, gpr from Uniprot
- Adenosine 5-triphosphate + Guanosine triphosphate + 0.145621 prot_Q84R11 => Adenosine 5-monophosphate + Guanosine 3'-diphosphate 5'-triphosphate in the chloroplast. ATP:GTP 3'-diphosphotransferase (EC 2.7.6.5), encoded by At3g17470. Rhea 22088, 22089; KEGG R00429; MetaNetX MNXR188173. Imported from aragem model, gpr from Uniprot
- Adenosine 5-triphosphate + Guanosine triphosphate + 0.215857 prot_F4JHA2 => Adenosine 5-monophosphate + Guanosine 3'-diphosphate 5'-triphosphate in the chloroplast. ATP:GTP 3'-diphosphotransferase (EC 2.7.6.5), encoded by At4g02260. Rhea 22088, 22089; KEGG R00429; MetaNetX MNXR188173. Imported from aragem model, gpr from Uniprot
- Adenosine 5-triphosphate + Formate + 5-phosphoribosylglycineamide + 0.447034 prot_standard => Adenosine 5-diphosphate + Orthophosphate + H+, proton + 5-phosphoribosyl-formylglycinamide in the chloroplast. formate:N1-(5-phospho-beta-D-ribosyl)glycinamide ligase (ADP-forming) (EC 6.3.1.21), no gene assigned. Rhea 24829, 24830; KEGG R06974; MetaNetX MNXR166374. Evidence and GPR from Uniprot or BRENDA
- adenylo-succinate + 1.83415 prot_G00353 => Adenosine 5-monophosphate + Fumarate in the chloroplast. N6-(1,2-dicarboxyethyl)AMP AMP-lyase (fumarate-forming) (EC 4.3.2.2), encoded by ATTanz_1_1G41250. Rhea 16853, 16854; KEGG R01083; MetaNetX MNXR190613.
- adenylo-succinate + 1.85381 prot_G01018 => Adenosine 5-monophosphate + Fumarate in the chloroplast. N6-(1,2-dicarboxyethyl)AMP AMP-lyase (fumarate-forming) (EC 4.3.2.2), encoded by ATTanz_1_4G25880. Rhea 16853, 16854; KEGG R01083; MetaNetX MNXR190613.